51123.0 (lanl/friendlyNets): Pentose and glucuronate interconversions
Organism: [Eubacterium] saphenum
9 reactions and 7 genes.
The model file names no subsystems; reactions are grouped by the subsystem or pathway that their identifiers have in BiGG, VMH, KEGG or MetaCyc, so a group may be only a fragment of its pathway.

1. ATP:D-xylulose 5-phosphotransferase (rxn01199_c0), EC 2.7.1.17
   D-Lyxulose + ATP → D-Xylulose5-phosphate + ADP + H+  (cytosol)
   Genes: MCI7760242.1

2. 5-Dehydro-4-deoxy-D-glucuronate ketol-isomerase (rxn03043_c0), EC 5.3.1.17
   5-Dehydro-4-deoxy-D-glucuronate ⇌ 2,5-Diketo-3-deoxy-D-gluconate  (cytosol)
   Genes: MCI7758809.1

3. 2-Dehydro-3-deoxy-D-gluconate:NAD+ 5-oxidoreductase (rxn01124_c0), EC 1.1.1.125, 1.1.1.127
   2-keto-3-deoxygluconate + NAD ⇌ NADH + H+ + 2,5-Diketo-3-deoxy-D-gluconate  (cytosol)
   Genes: MCI7760418.1

4. D-Galacturonate aldose-ketose-isomerase (rxn01457_c0), EC 5.3.1.12
   D-Galacturonate ⇌ D-Tagaturonate  (cytosol)
   Genes: MCI7758814.1

5. D-Altronate:NAD+ 3-oxidoreductase (rxn01857_c0), EC 1.1.1.58
   D-Altronate + NAD ⇌ NADH + H+ + D-Tagaturonate  (cytosol)
   Genes: MCI7758812.1

6. D-Galacturonate aldose-ketose-isomerase (rxn15293_c0), EC 5.3.1.12
   galacturonate ⇌ D-Tagaturonate  (cytosol)
   Genes: MCI7758814.1

7. D-altronate hydro-lyase (2-dehydro-3-deoxy-D-gluconate-forming) (rxn01122_c0), EC 4.2.1.7
   D-Altronate → H2O + 2-keto-3-deoxygluconate  (cytosol)
   Genes: MCI7758813.1

8. L-Arabitol:NADP+ 1-oxidoreductase (rxn01291_c0), EC 1.1.1.21
   L-Lyxitol + NADP ⇌ L-Arabinose + NADPH + H+  (cytosol)
   Genes: MCI7758845.1

9. D-glucuronate aldose-ketose-isomerase (rxn01080_c0), EC 5.3.1.12
   Glucuronate ⇌ D-Fructuronate  (cytosol)
   Genes: MCI7758814.1